Metabolic pathways - Brucella pinnipedialis 6/566 (part 6 of 8)
KEGG pathway bpv01100
Organism: Brucella pinnipedialis 6/566 (Prokaryotes > Bacteria > Alphaproteobacteria > Brucella)
Derived from the reference map by orthology, which does not show that the pathway is active here.

Further reactions:
- 5-Carboxymethyl-2-hydroxymuconate <=> 5-Carboxy-2-oxohept-3-enedioate (R04379, EC 5.3.3.10). Catalysed by 5-carboxymethyl-2-hydroxymuconate isomerase: DK65_2496.
- D-Galacturonate <=> D-Tagaturonate (R01983, EC 5.3.1.12). Catalysed by glucuronate isomerase: uxaC.
- Acetoacetate <=> (R)-3-Hydroxybutanoate. (R)-3-Hydroxybutanoate + NAD+ <=> Acetoacetate + NADH + H+ (R01361, EC 1.1.1.30). Catalysed by 3-hydroxybutyrate dehydrogenase: DK65_1732.
- 1-Dephospho-KDO2-lipid A <=> 1-PEtN-KDO2-lipid A. Phosphatidylethanolamine + 1-Dephospho-KDO2-lipid A <=> Diacylglycerol + 1-PEtN-KDO2-lipid A (R12202, EC 2.7.8.43). Catalysed by lipid A ethanolaminephosphotransferase: DK65_1579.
- 3-Aminopropanal <=> beta-Alanine. 3-Aminopropanal + NAD+ + H2O <=> beta-Alanine + NADH + H+ (R00904, EC 1.2.1.3). Catalysed by aldehyde dehydrogenase (NAD+): DK65_2639, aldA.
- 8-Amino-7-(carboxyamino)nonanoate <=> Dethiobiotin. 8-Amino-7-(carboxyamino)nonanoate + ATP <=> Dethiobiotin + ADP + Orthophosphate (R12934, EC 6.3.3.3). Catalysed by dethiobiotin synthetase: bioD.
- D-Glucose 1-phosphate <=> CDP-glucose. CTP + D-Glucose 1-phosphate <=> Diphosphate + CDP-glucose (R00956, EC 2.7.7.33). Catalysed by glucose-1-phosphate cytidylyltransferase: DK65_3179.
- UDP-2-acetamido-2-deoxy-alpha-D-ribo-hex-3-uluronate <=> UDP-2-acetamido-3-amino-2,3-dideoxy-alpha-D-glucuronate. UDP-2-acetamido-2-deoxy-alpha-D-ribo-hex-3-uluronate + L-Glutamate <=> UDP-2-acetamido-3-amino-2,3-dideoxy-alpha-D-glucuronate + 2-Oxoglutarate (R10141, EC 2.6.1.98). Catalysed by UDP-2-acetamido-2-deoxy-ribo-hexuluronate aminotransferase: DK65_1897.
- Decaprenol phosphate + UDP-N-acetyl-D-glucosamine <=> GlcNAc-pyrophosphoryldecaprenol. UDP-N-acetyl-D-glucosamine + Decaprenol phosphate <=> UMP + GlcNAc-pyrophosphoryldecaprenol (R12075, EC 2.7.8.35). Catalysed by UDP-GlcNAc:undecaprenyl-phosphate/decaprenyl-phosphate GlcNAc-1-phosphate transferase: DK65_3190.
- 1D-myo-Inositol 3-phosphate <=> myo-Inositol. 1D-myo-Inositol 3-phosphate + H2O <=> myo-Inositol + Orthophosphate (R01187, EC 3.1.3.25). Catalysed by myo-inositol-1(or 4)-monophosphatase: suhB (DK65_1791), DK65_2263, DK65_2919.
- Agmatine <=> Putrescine. Agmatine + H2O <=> Putrescine + Urea (R01157, EC 3.5.3.11). Catalysed by agmatinase: DK65_1571, speB (DK65_577).
- N4-Acetylaminobutanal <=> 4-Acetamidobutanoate. N4-Acetylaminobutanal + NAD+ + H2O <=> 4-Acetamidobutanoate + NADH + H+ (R05050, EC 1.2.1.3). Catalysed by aldehyde dehydrogenase (NAD+): DK65_2639, aldA.
- 6-Phospho-D-gluconate <=> 2-Dehydro-3-deoxy-6-phospho-D-gluconate. 6-Phospho-D-gluconate <=> 2-Dehydro-3-deoxy-6-phospho-D-gluconate + H2O (R02036, EC 4.2.1.12). Catalysed by phosphogluconate dehydratase: edd (DK65_2862).
- 2-Oxo-2,3-dihydrofuran-5-acetate <=> 3-Oxoadipate. 2-Oxo-2,3-dihydrofuran-5-acetate + H2O <=> 3-Oxoadipate (R02991, EC 3.1.1.24). Catalysed by 3-oxoadipate enol-lactonase: pcaD (DK65_2991).
- 1-Acyl-sn-glycerol 3-phosphate <=> Phosphatidate. Phosphatidate + CoA <=> 1-Acyl-sn-glycerol 3-phosphate + Acyl-CoA (R02241, EC 2.3.1.51). Catalysed by 1-acyl-sn-glycerol-3-phosphate acyltransferase: DK65_1537.
- dTDP-4-oxo-6-deoxy-D-glucose <=> dTDP-4-dehydro-beta-L-rhamnose (R06514, EC 5.1.3.13). Catalysed by dTDP-4-dehydrorhamnose 3,5-epimerase: rfbC (DK65_3182).
- (S)-1-Pyrroline-5-carboxylate <=> L-Proline. L-Proline + NAD+ <=> (S)-1-Pyrroline-5-carboxylate + NADH + H+ (R01248, EC 1.5.1.2). Catalysed by pyrroline-5-carboxylate reductase: proC.
- 3-(Methylthio)propanoyl-CoA <=> 3-(Methylthio)acryloyl-CoA. 3-(Methylthio)propanoyl-CoA + Acceptor <=> 3-(Methylthio)acryloyl-CoA + Reduced acceptor (R11130, EC 1.3.99.41). Catalysed by 3-(methylsulfanyl)propanoyl-CoA dehydrogenase: DK65_2847, DK65_944.
- Prephenate <=> 3-(4-Hydroxyphenyl)pyruvate. Prephenate + NAD+ <=> 3-(4-Hydroxyphenyl)pyruvate + CO2 + NADH + H+ (R01728, EC 1.3.1.12). Catalysed by cyclohexadieny/prephenate dehydrogenase: DK65_1542.
- L-Arogenate <=> L-Tyrosine. L-Arogenate + NAD+ <=> L-Tyrosine + CO2 + NADH + H+ (R00732, EC 1.3.1.43). Catalysed by cyclohexadieny/prephenate dehydrogenase: DK65_1542.
- L-Arogenate <=> L-Phenylalanine. L-Arogenate <=> L-Phenylalanine + H2O + CO2 (R00691, EC 4.2.1.51). Catalysed by prephenate dehydratase: DK65_1323.
- GDP-4-amino-4,6-dideoxy-alpha-D-mannose <=> GDP-N-formyl-alpha-D-perosamine. 10-Formyltetrahydrofolate + GDP-4-amino-4,6-dideoxy-alpha-D-mannose <=> Tetrahydrofolate + GDP-N-formyl-alpha-D-perosamine (R12790, EC 2.1.2.14). Catalysed by GDP-perosamine N-formyltransferase: DK65_842.
- Nitrate <=> Nitrite. Nitrate + Hydroquinone <=> Nitrite + Quinone + H2O (R09497, EC 1.7.5.1). Catalysed by nitrate reductase / nitrite oxidoreductase, alpha subunit: DK65_2178; nitrate reductase / nitrite oxidoreductase, beta subunit: narH; nitrate reductase gamma subunit: narI.
- D-Glucose 1-phosphate <=> D-Glucose 6-phosphate (R08639, EC 5.4.2.2). Catalysed by phosphoglucomutase: pgm.
- Thiosulfate <=> Tetrathionate. 2 Thiosulfate + 2 Ferricytochrome c <=> Tetrathionate + 2 Ferrocytochrome c (R00029, EC 1.8.2.2). Catalysed by thiosulfate dehydrogenase: DK65_2135.
- GDP-4-dehydro-6-deoxy-D-mannose <=> GDP-L-fucose. GDP-L-fucose + NADP+ <=> GDP-4-dehydro-6-deoxy-D-mannose + NADPH + H+ (R05692, EC 1.1.1.271). Catalysed by GDP-L-fucose synthase: ger1 (DK65_3200).
- Hexadecanoic acid <=> Palmitoyl-CoA. ATP + Hexadecanoic acid + CoA <=> AMP + Palmitoyl-CoA + Diphosphate (R01280, EC 6.2.1.3). Catalysed by long-chain-fatty-acid---CoA ligase: DK65_1051.
- Ubiquinone + NADH + H+ => Ubiquinol + NAD+. Ubiquinone + NADH + H+ + 4 H+ <=> Ubiquinol + NAD+ + 4 H+ (R11945, EC 7.1.1.2). Catalysed by NADH-quinone oxidoreductase subunit A: DK65_563; NADH-quinone oxidoreductase subunit B: DK65_562; NADH-quinone oxidoreductase subunit C: nqo5 (DK65_561); NADH-quinone oxidoreductase subunit D: nuoD (DK65_560); NADH-quinone oxidoreductase subunit E: nuoE (DK65_559); NADH-quinone oxidoreductase subunit F: nuoF (DK65_558); NADH-quinone oxidoreductase subunit G: nuoG (DK65_557); NADH-quinone oxidoreductase subunit H: DK65_556; NADH-quinone oxidoreductase subunit I: DK65_555; NADH-quinone oxidoreductase subunit J: DK65_554; NADH-quinone oxidoreductase subunit K: DK65_553; NADH-quinone oxidoreductase subunit L: DK65_552; NADH-quinone oxidoreductase subunit M: DK65_551; NADH-quinone oxidoreductase subunit N: DK65_550.
- D-Ribose 5-phosphate <=> 5-Phospho-alpha-D-ribose 1-diphosphate. ATP + D-Ribose 5-phosphate <=> AMP + 5-Phospho-alpha-D-ribose 1-diphosphate (R01049, EC 2.7.6.1). Catalysed by ribose-phosphate pyrophosphokinase: prs (DK65_1957).
- 2-Oxoadipate <=> Glutaryl-CoA. 2-Oxoadipate + CoA + NAD+ <=> Glutaryl-CoA + CO2 + NADH + H+ (R01933, EC 1.2.1.-). Catalysed by dihydrolipoyl dehydrogenase: lpdA; 2-oxoglutarate dehydrogenase E2 component (dihydrolipoamide succinyltransferase): sucB.
- Malonyl-[acyl-carrier protein] + Hexadecanoyl-[acp] <=> 3-Oxostearoyl-[acp]. Hexadecanoyl-[acp] + Malonyl-[acyl-carrier protein] <=> 3-Oxostearoyl-[acp] + Acyl-carrier protein + CO2 (R07762, EC 2.3.1.179, 2.3.1.41). Catalysed by 3-oxoacyl-[acyl-carrier-protein] synthase I: DK65_1372; 3-oxoacyl-[acyl-carrier-protein] synthase II: DK65_516, DK65_517, fabF.
- 3-Oxostearoyl-[acp] <=> (3R)-3-Hydroxyoctadecanoyl-[acyl-carrier protein]. 3-Oxostearoyl-[acp] + NADPH + H+ <=> (3R)-3-Hydroxyoctadecanoyl-[acyl-carrier protein] + NADP+ (R07763, EC 1.1.1.100). Catalysed by 3-oxoacyl-[acyl-carrier protein] reductase: DK65_2109, DK65_2426, DK65_2640, DK65_2865, fabG.
- (3R)-3-Hydroxyoctadecanoyl-[acyl-carrier protein] <=> (2E)-Octadecenoyl-[acp]. (3R)-3-Hydroxyoctadecanoyl-[acyl-carrier protein] <=> (2E)-Octadecenoyl-[acp] + H2O (R07764, EC 2.3.1.-, 4.2.1.-). Catalysed by 3-hydroxyacyl-[acyl-carrier-protein] dehydratase: fabZ.
- (2E)-Octadecenoyl-[acp] <=> Octadecanoyl-[acyl-carrier protein]. (2E)-Octadecenoyl-[acp] + NADH + H+ <=> Octadecanoyl-[acyl-carrier protein] + NAD+ (R07765, EC 1.3.1.9). Catalysed by enoyl-[acyl-carrier protein] reductase I: DK65_1373, DK65_937.
- Retinol <=> Retinal. Retinol + NAD+ <=> Retinal + NADH + H+ (R02124, EC 1.1.1.1). Catalysed by alcohol dehydrogenase: DK65_2905, DK65_518; S-(hydroxymethyl)glutathione dehydrogenase / alcohol dehydrogenase: DK65_1236; alcohol dehydrogenase, propanol-preferring: DK65_1167, DK65_315.
- CoA <=> Acyl-carrier protein. CoA + Apo-[acyl-carrier protein] <=> Adenosine 3',5'-bisphosphate + Acyl-carrier protein (R01625, EC 2.7.8.7). Catalysed by holo-[acyl-carrier protein] synthase: acpS (DK65_702); enterobactin synthetase component D / holo-[acyl-carrier protein] synthase: DK65_2445.
- Pantetheine 4'-phosphate <=> Dephospho-CoA. Dephospho-CoA + H2O <=> Pantetheine 4'-phosphate + AMP (R03036, EC 3.6.1.9). Catalysed by nucleoside triphosphate diphosphatase: DK65_310.
- Acetoacetyl-CoA <=> Acetoacetate. ATP + Acetoacetate + CoA <=> AMP + Diphosphate + Acetoacetyl-CoA (R01357, EC 6.2.1.16). Catalysed by acetoacetyl-CoA synthetase: DK65_1339.
- Acetoacetyl-CoA <=> (S)-3-Hydroxybutanoyl-CoA. (S)-3-Hydroxybutanoyl-CoA + NADP+ <=> Acetoacetyl-CoA + NADPH + H+ (R01976, EC 1.1.1.157). Catalysed by 3-hydroxybutyryl-CoA dehydrogenase: DK65_1561, DK65_2251.
- (S)-3-Hydroxybutanoyl-CoA <=> (R)-3-Hydroxybutanoyl-CoA (R03276, EC 5.1.2.3). Catalysed by 3-hydroxyacyl-CoA dehydrogenase / enoyl-CoA hydratase / 3-hydroxybutyryl-CoA epimerase: DK65_2849.
- 3-Oxopropanoate <=> beta-Alanine. L-Alanine + 3-Oxopropanoate <=> Pyruvate + beta-Alanine (R00907, EC 2.6.1.18). Catalysed by beta-alanine--pyruvate transaminase: DK65_2726.
- Propanoyl-CoA <=> Enzyme N6-(S-propyldihydrolipoyl)lysine. Propanoyl-CoA + Enzyme N6-(dihydrolipoyl)lysine <=> CoA + Enzyme N6-(S-propyldihydrolipoyl)lysine (R10998, EC 2.3.1.168). Catalysed by 2-oxoisovalerate dehydrogenase E2 component (dihydrolipoyl transacylase): bkdB.
- Fumarate <=> L-Aspartate. L-Aspartate <=> Fumarate + Ammonia (R00490, EC 4.3.1.1). Catalysed by aspartate ammonia-lyase: DK65_1570.
- L-Glutamate <=> L-Glutamine. L-Glutamine + H2O <=> L-Glutamate + Ammonia (R00256, EC 3.5.1.2, 6.3.5.5). Catalysed by glutaminase: glsA (DK65_2145); carbamoyl-phosphate synthase large subunit: carB; carbamoyl-phosphate synthase small subunit: carA; phosphoribosylformylglycinamidine synthase subunit PurQ / glutaminase: purQ.
- L-Glutamate <=> D-Glutamate (R00260, EC 5.1.1.3). Catalysed by glutamate racemase: murI (DK65_183).
- 2-Oxoglutarate <=> L-Glutamate. 2 L-Glutamate + NADP+ <=> L-Glutamine + 2-Oxoglutarate + NADPH + H+ (R00114, EC 1.4.1.13). Catalysed by glutamate synthase (NADPH) large chain: DK65_2405; glutamate synthase (NADPH) small chain: gltD.
- L-Glutamate <=> (S)-1-Pyrroline-5-carboxylate. (S)-1-Pyrroline-5-carboxylate + NAD+ + 2 H2O <=> L-Glutamate + NADH + H+ (R00707, EC 1.2.1.88). Catalysed by RHH-type transcriptional regulator, proline utilization regulon repressor / proline dehydrogenase / delta 1-pyrroline-5-carboxylate dehydrogenase: DK65_2915.
- 2-Oxoglutarate <=> L-Glutamate. L-Glutamate + NAD+ + H2O <=> 2-Oxoglutarate + Ammonia + NADH + H+ (R00243, EC 1.4.1.2). Catalysed by glutamate dehydrogenase: DK65_1697.
- Glyoxylate <=> Glycolate. Glycolate + NADP+ <=> Glyoxylate + NADPH + H+ (R00465, EC 1.1.1.79). Catalysed by glyoxylate/hydroxypyruvate reductase: DK65_1352.
- (4R)-4-Hydroxy-2-oxoglutarate <=> L-erythro-4-Hydroxyglutamate. L-erythro-4-Hydroxyglutamate + 2-Oxoglutarate <=> (4R)-4-Hydroxy-2-oxoglutarate + L-Glutamate (R05052, EC 2.6.1.1). Catalysed by aspartate aminotransferase: DK65_1987.
- L-erythro-4-Hydroxyglutamate <=> L-1-Pyrroline-3-hydroxy-5-carboxylate. L-1-Pyrroline-3-hydroxy-5-carboxylate + NAD+ + 2 H2O <=> L-erythro-4-Hydroxyglutamate + NADH + H+ (R04444, EC 1.2.1.88). Catalysed by RHH-type transcriptional regulator, proline utilization regulon repressor / proline dehydrogenase / delta 1-pyrroline-5-carboxylate dehydrogenase: DK65_2915.
- L-erythro-4-Hydroxyglutamate <=> L-1-Pyrroline-3-hydroxy-5-carboxylate. L-1-Pyrroline-3-hydroxy-5-carboxylate + NADP+ + 2 H2O <=> L-erythro-4-Hydroxyglutamate + NADPH + H+ (R04445, EC 1.2.1.88). Catalysed by RHH-type transcriptional regulator, proline utilization regulon repressor / proline dehydrogenase / delta 1-pyrroline-5-carboxylate dehydrogenase: DK65_2915.
- L-erythro-4-Hydroxyglutamate <=> L-4-Hydroxyglutamate semialdehyde. L-erythro-4-Hydroxyglutamate + NADH + H+ <=> L-4-Hydroxyglutamate semialdehyde + NAD+ + H2O (R05051, EC 1.2.1.88). Catalysed by RHH-type transcriptional regulator, proline utilization regulon repressor / proline dehydrogenase / delta 1-pyrroline-5-carboxylate dehydrogenase: DK65_2915.
- (4R)-4-Hydroxy-2-oxoglutarate <=> L-erythro-4-Hydroxyglutamate. D-Aspartate + (4R)-4-Hydroxy-2-oxoglutarate <=> Oxaloacetate + L-erythro-4-Hydroxyglutamate (R05053, EC 2.6.1.21). Catalysed by D-alanine transaminase: DK65_2718.
- Glyoxylate <=> Glycolate. Glycolate + Acceptor <=> Glyoxylate + Reduced acceptor (R00476, EC 1.1.99.14). Catalysed by glycolate dehydrogenase FAD-binding subunit: DK65_2292; glycolate dehydrogenase iron-sulfur subunit: DK65_2291.
- Pyridoxine <=> Pyridoxine phosphate. ATP + Pyridoxine <=> ADP + Pyridoxine phosphate (R01909, EC 2.7.1.35). Catalysed by pyridoxine kinase: DK65_1688.
- Glycine <=> L-Threonine. L-Threonine <=> Glycine + Acetaldehyde (R00751, EC 4.1.2.48). Catalysed by threonine aldolase: psald (DK65_2406).
- Pyruvate <=> (S)-Lactate. (S)-Lactate + 2 Ferricytochrome c <=> Pyruvate + 2 Ferrocytochrome c + 2 H+ (R00196, EC 1.1.2.3). Catalysed by L-lactate dehydrogenase (cytochrome): DK65_2732.
- Acetate <=> Acetyl adenylate. ATP + Acetate <=> Diphosphate + Acetyl adenylate (R00316, EC 6.2.1.1). Catalysed by acetyl-CoA synthetase: acs, DK65_3169.
- Acetyl adenylate <=> Acetyl-CoA. Acetyl adenylate + CoA <=> AMP + Acetyl-CoA (R00236, EC 6.2.1.1). Catalysed by acetyl-CoA synthetase: acs, DK65_3169.
- Acetaldehyde <=> Acetate. Acetaldehyde + NAD+ + H2O <=> Acetate + NADH + H+ (R00710, EC 1.2.1.3). Catalysed by aldehyde dehydrogenase (NAD+): DK65_2639, aldA.
- Acetaldehyde <=> Acetate. Acetaldehyde + NADP+ + H2O <=> Acetate + NADPH + H+ (R00711, EC 1.2.1.-). Catalysed by aldehyde dehydrogenase: acoD (DK65_1168).
- alpha-D-Ribose 1-methylphosphonate 5-triphosphate <=> alpha-D-Ribose 1-methylphosphonate 5-phosphate. alpha-D-Ribose 1-methylphosphonate 5-triphosphate + H2O <=> alpha-D-Ribose 1-methylphosphonate 5-phosphate + Diphosphate (R10186, EC 3.6.1.63). Catalysed by alpha-D-ribose 1-methylphosphonate 5-triphosphate diphosphatase: phnM (DK65_509).
- alpha-D-Ribose 1,2-cyclic phosphate 5-phosphate <=> D-Ribose 1,5-bisphosphate. alpha-D-Ribose 1,2-cyclic phosphate 5-phosphate + H2O <=> D-Ribose 1,5-bisphosphate (R10205, EC 3.1.4.55). Catalysed by phosphoribosyl 1,2-cyclic phosphate phosphodiesterase: DK65_378.
- D-Ribose 1,5-bisphosphate <=> 5-Phospho-alpha-D-ribose 1-diphosphate. D-Ribose 1,5-bisphosphate + ATP <=> 5-Phospho-alpha-D-ribose 1-diphosphate + ADP (R06836, EC 2.7.4.23). Catalysed by ribose 1,5-bisphosphokinase: phnN (DK65_273).
- (S)-Lactate <=> Lactoyl-CoA. Lactoyl-CoA + Propanoate <=> (S)-Lactate + Propanoyl-CoA (R01449, EC 2.8.3.1). Catalysed by propionate CoA-transferase: DK65_1489.
- Pyruvate <=> (R)-Lactate. (R)-Lactate + 2 Ferricytochrome c <=> Pyruvate + 2 Ferrocytochrome c + 2 H+ (R00197, EC 1.1.2.4). Catalysed by D-lactate dehydrogenase (cytochrome): DK65_2068.
- Pyruvate <=> Acetyl-CoA. Pyruvate + CoA + NAD+ <=> Acetyl-CoA + CO2 + NADH + H+ (R00209, EC 1.2.1.104). Catalysed by pyruvate dehydrogenase E1 component subunit alpha: pdhA (DK65_245); pyruvate dehydrogenase E1 component subunit beta: DK65_246; dihydrolipoyl dehydrogenase: lpdA; pyruvate dehydrogenase E2 component (dihydrolipoyllysine-residue acetyltransferase): DK65_2422, DK65_247.
- Pyruvate <=> L-Cysteine. L-Cysteine + H2O <=> Hydrogen sulfide + Pyruvate + Ammonia (R00782, EC 4.4.1.13). Catalysed by cysteine-S-conjugate beta-lyase: metC.
- L-Cystine <=> Thiocysteine. L-Cystine + H2O <=> Pyruvate + Ammonia + Thiocysteine (R02408, EC 4.4.1.13). Catalysed by cysteine-S-conjugate beta-lyase: metC.
- L-Cysteate <=> 3-Sulfopyruvate. L-Cysteate + 2-Oxoglutarate <=> 3-Sulfopyruvate + L-Glutamate (R02433, EC 2.6.1.1). Catalysed by aspartate aminotransferase: DK65_1987.
- Pyruvate <=> D-Alanine. D-Alanine + 2-Oxoglutarate <=> Pyruvate + D-Glutamate (R01148, EC 2.6.1.21). Catalysed by D-alanine transaminase: DK65_2718.
- D-Alanine <=> D-Alanyl-D-alanine. ATP + 2 D-Alanine <=> ADP + Orthophosphate + D-Alanyl-D-alanine (R01150, EC 6.3.2.4). Catalysed by D-alanine-D-alanine ligase: ddlA (DK65_110), DK65_2050.
- Pyruvate <=> D-Alanine. D-Amino acid + Pyruvate <=> 2-Oxo acid + D-Alanine (R01344, EC 2.6.1.21). Catalysed by D-alanine transaminase: DK65_2718.
- Pyruvate <=> Mercaptopyruvate. Mercaptopyruvate + Thioredoxin <=> Hydrogen sulfide + Pyruvate + Thioredoxin disulfide (R03105, EC 2.8.1.2). Catalysed by thiosulfate/3-mercaptopyruvate sulfurtransferase: DK65_322.
- 3-Sulfinylpyruvate <=> 3-Sulfino-L-alanine. 3-Sulfino-L-alanine + 2-Oxoglutarate <=> 3-Sulfinylpyruvate + L-Glutamate (R02619, EC 2.6.1.1). Catalysed by aspartate aminotransferase: DK65_1987.
- L-Cysteine + [Enzyme]-cysteine <=> [Enzyme]-S-sulfanylcysteine. [Enzyme]-cysteine + L-Cysteine <=> [Enzyme]-S-sulfanylcysteine + L-Alanine (R07460, EC 2.8.1.7). Catalysed by cysteine desulfurase: DK65_443.
- 3-Sulfino-L-alanine <=> Hypotaurine. 3-Sulfino-L-alanine <=> Hypotaurine + CO2 (R02466, EC 4.1.1.15). Catalysed by glutamate decarboxylase: DK65_2147.
- Taurine <=> L-Cysteate. L-Cysteate <=> Taurine + CO2 (R01682, EC 4.1.1.15). Catalysed by glutamate decarboxylase: DK65_2147.
- Mercaptopyruvate <=> L-Cysteine. L-Cysteine + 2-Oxoglutarate <=> Mercaptopyruvate + Glutamate (R00896, EC 2.6.1.1). Catalysed by aspartate aminotransferase: DK65_1987.
- Phosphoenolpyruvate <=> Pyruvate. Nucleoside triphosphate + Pyruvate <=> NDP + Phosphoenolpyruvate (R02320, EC 2.7.1.40). Catalysed by pyruvate kinase: pyk.
- Glyoxylate <=> Glycolate. Glycolate + NAD+ <=> Glyoxylate + NADH + H+ (R00717, EC 1.1.1.26). Catalysed by glyoxylate reductase: DK65_1365.
- 2-Oxoglutarate <=> Succinyl-CoA. 2-Oxoglutarate + CoA + NAD+ <=> Succinyl-CoA + CO2 + NADH + H+ (R08549, EC 1.2.1.105). Catalysed by 2-oxoglutarate dehydrogenase E1 component: sucA; dihydrolipoyl dehydrogenase: lpdA; 2-oxoglutarate dehydrogenase E2 component (dihydrolipoamide succinyltransferase): sucB.
- D-Glutamate <=> D-Glutamine. D-Glutamine + H2O <=> D-Glutamate + Ammonia (R01579, EC 3.5.1.2). Catalysed by glutaminase: glsA; phosphoribosylformylglycinamidine synthase subunit PurQ / glutaminase: purQ.
- (3S)-Citramalyl-CoA <=> (S)-2-Methylmalate. Succinyl-CoA + (S)-2-Methylmalate <=> Succinate + (3S)-Citramalyl-CoA (R03154, EC 2.8.3.22). Catalysed by itaconate CoA-transferase: DK65_2306.
- Succinate semialdehyde <=> 2,4-Dihydroxyhept-2-enedioate. Succinate semialdehyde + Pyruvate <=> 2,4-Dihydroxyhept-2-enedioate (R01647, EC 4.1.2.52). Catalysed by 4-hydroxy-2-oxoheptanedioate aldolase: hpaI (DK65_2502), DK65_524.
- 2-Hydroxy-6-oxoocta-2,4,7-trienoate <=> 3-Vinylcatechol. 3-Vinylcatechol + Oxygen <=> 2-Hydroxy-6-oxoocta-2,4,7-trienoate (R05404, EC 1.13.11.2). Catalysed by catechol 2,3-dioxygenase: DK65_522.
- 2-Methylpropanoyl-CoA <=> 2-Methylprop-2-enoyl-CoA. 2-Methylpropanoyl-CoA + Acceptor <=> 2-Methylprop-2-enoyl-CoA + Reduced acceptor (R02661, EC 1.3.8.1, 1.3.8.7). Catalysed by butyryl-CoA dehydrogenase: DK65_3172; acyl-CoA dehydrogenase: DK65_2845.
- 2-Methylprop-2-enoyl-CoA <=> (S)-3-Hydroxyisobutyryl-CoA. 2-Methylprop-2-enoyl-CoA + H2O <=> (S)-3-Hydroxyisobutyryl-CoA (R04224, EC 4.2.1.17). Catalysed by enoyl-CoA hydratase: DK65_1358, DK65_2252; 3-hydroxyacyl-CoA dehydrogenase / enoyl-CoA hydratase / 3-hydroxybutyryl-CoA epimerase: DK65_2849.
- (S)-3-Hydroxyisobutyrate <=> (S)-Methylmalonate semialdehyde. (S)-3-Hydroxyisobutyrate + NAD+ <=> (S)-Methylmalonate semialdehyde + NADH + H+ (R05066, EC 1.1.1.31). Catalysed by 3-hydroxyisobutyrate dehydrogenase: mmsB (DK65_65).
- (S)-Methylmalonate semialdehyde <=> Propanoyl-CoA. (S)-Methylmalonate semialdehyde + CoA + NAD+ <=> Propanoyl-CoA + CO2 + NADH + H+ (R00935, EC 1.2.1.27). Catalysed by malonate-semialdehyde dehydrogenase (acetylating) / methylmalonate-semialdehyde dehydrogenase: mmsA.
- (S)-Methylmalonate semialdehyde <=> Methylmalonate. (S)-Methylmalonate semialdehyde + NAD+ + H2O <=> Methylmalonate + NADH + H+ (R03869, EC 1.2.1.3). Catalysed by aldehyde dehydrogenase (NAD+): DK65_2639, aldA.
- (S)-Methylmalonate semialdehyde <=> L-3-Aminoisobutanoate. L-Alanine + (S)-Methylmalonate semialdehyde <=> Pyruvate + L-3-Aminoisobutanoate (R04187, EC 2.6.1.18). Catalysed by beta-alanine--pyruvate transaminase: DK65_2726.
- 2-Methylpropanoyl-CoA <=> [Dihydrolipoyllysine-residue (2-methylpropanoyl)transferase] S-(2-methylpropanoyl)dihydrolipoyllysine. 2-Methylpropanoyl-CoA + Enzyme N6-(dihydrolipoyl)lysine <=> CoA + [Dihydrolipoyllysine-residue (2-methylpropanoyl)transferase] S-(2-methylpropanoyl)dihydrolipoyllysine (R02662, EC 2.3.1.168). Catalysed by 2-oxoisovalerate dehydrogenase E2 component (dihydrolipoyl transacylase): bkdB.
- D-Phenylalanine <=> Phenylpyruvate. D-Phenylalanine + H2O + Quinone <=> Phenylpyruvate + Ammonia + Hydroquinone (R01374, EC 1.4.5.1). Catalysed by D-amino-acid dehydrogenase: DK65_2728.
- D-Phenylalanine <=> Phenylpyruvate. D-Phenylalanine + 2-Oxoglutarate <=> Phenylpyruvate + D-Glutamate (R01582, EC 2.6.1.21). Catalysed by D-alanine transaminase: DK65_2718.
- 2-Phenylacetamide <=> Phenylacetic acid. 2-Phenylacetamide + H2O <=> Phenylacetic acid + Ammonia (R02540, EC 3.5.1.4). Catalysed by amidase: DK65_2364, DK65_2559.
- 3-Fumarylpyruvate <=> Fumarate + Pyruvate. 3-Fumarylpyruvate + H2O <=> Fumarate + Pyruvate (R01085, EC 3.7.1.20). Catalysed by fumarylpyruvate hydrolase: DK65_1299.
- Itaconate <=> Itaconyl-CoA. ATP + Itaconate + CoA <=> ADP + Orthophosphate + Itaconyl-CoA (R02404, EC 6.2.1.5). Catalysed by succinyl-CoA synthetase alpha subunit: sucD; succinyl-CoA synthetase beta subunit: sucC.
- Itaconate <=> Itaconyl-CoA. Succinyl-CoA + Itaconate <=> Succinate + Itaconyl-CoA (R02407, EC 2.8.3.-). Catalysed by itaconate CoA-transferase: DK65_2306.
- Glycerone phosphate <=> Methylglyoxal. Glycerone phosphate <=> Methylglyoxal + Orthophosphate (R01016, EC 4.2.3.3). Catalysed by methylglyoxal synthase: mgsA (DK65_2609).
- D-Ribulose 5-phosphate <=> D-Ribulose. ATP + D-Ribulose <=> ADP + D-Ribulose 5-phosphate (R01526, EC 2.7.1.47). Catalysed by D-ribulokinase: DK65_2208.
- D-Ribulose <=> Ribitol. Ribitol + NAD+ <=> D-Ribulose + NADH + H+ (R01895, EC 1.1.1.56). Catalysed by ribitol 2-dehydrogenase: rbtD (DK65_2209).
- GTP <=> GMP. GTP + H2O <=> GMP + Diphosphate (R00426, EC 3.6.1.9). Catalysed by nucleoside triphosphate diphosphatase: DK65_310.
- GTP <=> Guanosine 3'-diphosphate 5'-triphosphate. ATP + GTP <=> AMP + Guanosine 3'-diphosphate 5'-triphosphate (R00429, EC 2.7.6.5). Catalysed by GTP diphosphokinase / guanosine-3',5'-bis(diphosphate) 3'-diphosphatase: rsh (DK65_710).
- Guanosine 3'-diphosphate 5'-triphosphate <=> Guanosine 3',5'-bis(diphosphate). Guanosine 3'-diphosphate 5'-triphosphate + H2O <=> Guanosine 3',5'-bis(diphosphate) + Orthophosphate (R03409, EC 3.6.1.11, 3.6.1.40). Catalysed by exopolyphosphatase / guanosine-5'-triphosphate,3'-diphosphate pyrophosphatase: DK65_2951, ppx (DK65_613).
- Guanosine 3',5'-bis(diphosphate) <=> GDP. Guanosine 3',5'-bis(diphosphate) + H2O <=> GDP + Diphosphate (R00336, EC 3.1.7.2). Catalysed by GTP diphosphokinase / guanosine-3',5'-bis(diphosphate) 3'-diphosphatase: rsh.
- GDP <=> GTP. GTP + Pyruvate <=> GDP + Phosphoenolpyruvate (R00430, EC 2.7.1.40). Catalysed by pyruvate kinase: pyk.
- Guanine <=> GMP. GMP + Diphosphate <=> Guanine + 5-Phospho-alpha-D-ribose 1-diphosphate (R01229, EC 2.4.2.22, 2.4.2.8). Catalysed by hypoxanthine phosphoribosyltransferase: hpt (DK65_1545); xanthine phosphoribosyltransferase: DK65_332.
- Xanthine <=> Xanthosine 5'-phosphate. Xanthosine 5'-phosphate + Diphosphate <=> Xanthine + 5-Phospho-alpha-D-ribose 1-diphosphate (R02142, EC 2.4.2.22, 2.4.2.8). Catalysed by hypoxanthine phosphoribosyltransferase: hpt; xanthine phosphoribosyltransferase: DK65_332.
- Xanthosine 5'-phosphate <=> Xanthosine. Xanthosine 5'-phosphate + H2O <=> Xanthosine + Orthophosphate (R02719, EC 3.1.3.5). Catalysed by 5'/3'-nucleotidase: surE.
- dGTP <=> dGMP. dGTP + H2O <=> dGMP + Diphosphate (R01855, EC 3.6.1.-). Catalysed by XTP/dITP diphosphohydrolase: rdgB (DK65_1195).
- dGTP <=> Deoxyguanosine. dGTP + H2O <=> Deoxyguanosine + Triphosphate (R01856, EC 3.1.5.1). Catalysed by dGTPase: dgt (DK65_494).
- Deoxyguanosine <=> dGMP. dGMP + H2O <=> Deoxyguanosine + Orthophosphate (R01968, EC 3.1.3.5, 3.1.3.89). Catalysed by 5'/3'-nucleotidase: surE; 5'-nucleotidase: DK65_696.
- Dihydrofolate <=> Folate. Dihydrofolate + NAD+ <=> Folate + NADH + H+ (R02235, EC 1.5.1.3). Catalysed by dihydrofolate reductase: DK65_2079.
- Folate <=> Tetrahydrofolate. Tetrahydrofolate + 2 NAD+ <=> Folate + 2 NADH + 2 H+ (R00937, EC 1.5.1.3). Catalysed by dihydrofolate reductase: DK65_2079.
- Tetrahydrofolate <=> 10-Formyltetrahydrofolate. 10-Formyltetrahydrofolate + H2O <=> Formate + Tetrahydrofolate (R00944, EC 3.5.1.10). Catalysed by formyltetrahydrofolate deformylase: purU (DK65_2742).
- Folinic acid <=> 5,10-Methenyltetrahydrofolate. ATP + Folinic acid + H+ <=> ADP + Orthophosphate + 5,10-Methenyltetrahydrofolate (R02301, EC 6.3.3.2). Catalysed by 5-formyltetrahydrofolate cyclo-ligase: DK65_1780.
- Tetrahydrofolate <=> 10-Formyltetrahydrofolate. L-Methionyl-tRNA + 10-Formyltetrahydrofolate <=> Tetrahydrofolate + N-Formylmethionyl-tRNA (R03940, EC 2.1.2.9). Catalysed by methionyl-tRNA formyltransferase: fmt (DK65_2621).
- Tetrahydrofolate <=> 5,10-Methenyltetrahydrofolate. 5'-Phosphoribosylglycinamide + 5,10-Methenyltetrahydrofolate + H2O <=> 5'-Phosphoribosyl-N-formylglycinamide + Tetrahydrofolate (R04326, EC 2.1.2.2). Catalysed by phosphoribosylglycinamide formyltransferase 1: purN.
- Folate <=> Tetrahydrofolate. Tetrahydrofolate + 2 NADP+ <=> Folate + 2 NADPH + 2 H+ (R00940, EC 1.5.1.3). Catalysed by dihydrofolate reductase: DK65_2079.
- Dihydrofolate <=> Folate. Dihydrofolate + NADP+ <=> Folate + NADPH + H+ (R02236, EC 1.5.1.3). Catalysed by dihydrofolate reductase: DK65_2079.
- L-Methionine <=> Methanethiol. O-Acetyl-L-homoserine + Methanethiol <=> L-Methionine + Acetate (R00651, EC 2.5.1.49). Catalysed by O-acetylhomoserine (thiol)-lyase: DK65_573.
- Thiosulfate <=> Sulfite. Thiosulfate + Cyanide ion <=> Sulfite + Thiocyanate (R01931, EC 2.8.1.1). Catalysed by thiosulfate/3-mercaptopyruvate sulfurtransferase: DK65_322.
- AMP <=> Adenine. AMP + H2O <=> Adenine + D-Ribose 5-phosphate (R00182, EC 3.2.2.4). Catalysed by AMP nucleosidase: amn (DK65_733).
- Adenosine <=> Adenine. Adenosine + Orthophosphate <=> Adenine + alpha-D-Ribose 1-phosphate (R01561, EC 2.4.2.1). Catalysed by purine-nucleoside/S-methyl-5'-thioadenosine phosphorylase / adenosine deaminase: DK65_1960.
- AMP <=> Adenine. AMP + Diphosphate <=> Adenine + 5-Phospho-alpha-D-ribose 1-diphosphate (R00190, EC 2.4.2.7). Catalysed by adenine phosphoribosyltransferase: apt (DK65_1950).
- ATP <=> AMP. ATP + H2O <=> AMP + Diphosphate (R00087, EC 3.6.1.9). Catalysed by nucleoside triphosphate diphosphatase: DK65_310.
- dATP <=> dADP. dATP + Pyruvate <=> dADP + Phosphoenolpyruvate (R01138, EC 2.7.1.40). Catalysed by pyruvate kinase: pyk.
